Path2Models BMID000000141138: Glycerolipid metabolism
Organism: Haloquadratum walsbyi (strain DSM 16790 / HBSQ001)
6 reactions and 9 genes.
The model assigns no subsystems; reactions are grouped by the KEGG pathway of their KEGG reaction, so a group may be only a fragment of its pathway. Arrows are two-way because the pipeline did not curate directions.

reaction | equation | compartment | EC | gene rule | PMID
ATP:glycerone phosphotransferase | H(+) + ADP + glycerone phosphate <=> ATP + glycerone | intracellular | 2.7.1.29 | dhaK [HQ2672A] or dhaL [HQ2673A] or MetaCyc_GJSR_1773_MONOMER or MetaCyc_GJSR_1774_MONOMER | -
ATP:glycerol 3-phosphotransferase | H(+) + sn-glycerol 3-phosphate(2-) + ADP <=> ATP + alditol | intracellular | 2.7.1.30 | glpK [HQ1733A] or MetaCyc_GJSR_784_MONOMER | -
Glycerol:NADP+ oxidoreductase | H(+) + D-glyceraldehyde + NADPH <=> NADP(+) + alditol | intracellular | 1.1.1.1, 1.1.1.2, 1.1.1.21, 1.1.1.72 | HQ_RS03745 [HQ1729A] | -
sn-glycerol-3-phosphate phosphohydrolase | H2O + sn-glycerol 3-phosphate(2-) <=> alditol + phosphate | intracellular | 3.1.3.21 | glpK [HQ1733A] | -
D-Glyceraldehyde:NAD+ oxidoreductase | H2O + D-glyceraldehyde + NAD(+) <=> 2 H(+) + NADH(2-) + D-glycerate | intracellular | 1.2.1.3 | HQ_RS05000 [HQ1972A] | -
UDP-6-sulfo-6-deoxyglucose sulfohydrolase | H2O + UDP-alpha-D-6-sulfoquinovose <=> UDP-D-glucose(2-) + HSO(3)(-) | intracellular | 3.13.1.1 | MetaCyc_GJSR_2091_MONOMER | -